Cardiolipin Biosynthesis CL(20:0/20:0/20:3(8Z,11Z,14Z)/20:5(5Z,8Z,11Z,14Z,17Z)) (SMP0086615, PW087634)

Organism: Caenorhabditis elegans
Category: Metabolic

Description:
Cardiolipin (CL) is an important component of the inner mitochondrial membrane where it constitutes about 20% of the total lipid composition. It is essential for the optimal function of numerous enzymes that are involved in mitochondrial energy metabolism (Wikipedia). Cardiolipin biosynthesis occurs mainly in the mitochondria, but there also exists an alternative synthesis route for CDP-diacylglycerol that takes place in the endoplasmic reticulum. This second route may supplement this pathway. All membrane-localized enzymes are coloured dark green in the image. First, dihydroxyacetone phosphate (or glycerone phosphate) from glycolysis is used by the cytosolic enzyme glycerol-3-phosphate dehydrogenase [NAD(+)] to synthesize sn-glycerol 3-phosphate. Second, the mitochondrial outer membrane enzyme glycerol-3-phosphate acyltransferase esterifies an acyl-group to the sn-1 position of sn-glycerol 3-phosphate to form 1-acyl-sn-glycerol 3-phosphate (lysophosphatidic acid or LPA). Third, the enzyme 1-acyl-sn-glycerol-3-phosphate acyltransferase converts LPA into phosphatidic acid (PA or 1,2-diacyl-sn-glycerol 3-phosphate) by esterifying an acyl-group to the sn-2 position of the glycerol backbone. PA is then transferred to the inner mitochondrial membrane to continue cardiolipin synthesis. Fourth, magnesium-dependent phosphatidate cytidylyltransferase catalyzes the conversion of PA into CDP-diacylglycerol. Fifth, CDP-diacylglycerol--glycerol-3-phosphate 3-phosphatidyltransferase synthesizes phosphatidylglycerophosphate (PGP). Sixth, phosphatidylglycerophosphatase and protein-tyrosine phosphatase dephosphorylates PGP to form phosphatidylglycerol (PG). Last, cardiolipin synthase catalyzes the synthesis of cardiolipin by transferring a phosphatidyl group from a second CDP-diacylglycerol to PG.

Proteins:
Probable glycerol-3-phosphate dehydrogenase 2 (gpdh-2, P34517); Probable cardiolipin synthase (CMP-forming) (crls-1, O01916); Uncharacterized protein (F13D11.3, Q19388); CDP-diacylglycerol--glycerol-3-phosphate 3-phosphatidyltransferase (pgs-1, Q9BL79); Phosphatidate cytidylyltransferase (cdgs-1, P53439); Putative 1-acyl-sn-glycerol-3-phosphate acyltransferase acl-1 (acl-1, Q93841); Probable glycerol-3-phosphate acyltransferase, mitochondrial (acl-6, Q22949)

Metabolites:
CDP-DG(20:0/20:0); CDP-DG(20:3(8Z,11Z,14Z)/20:5(5Z,8Z,11Z,14Z,17Z)); CL(20:0/20:0/20:3(8Z,11Z,14Z)/20:5(5Z,8Z,11Z,14Z,17Z)); Coenzyme A; Cytidine monophosphate; Cytidine triphosphate; Dihydroxyacetone phosphate; Eicosanoyl-CoA; Glycerol 3-phosphate; Hydrogen Ion; LPA(20:0/0:0); NAD; NADH; PA(20:0/20:0); PG(20:0/20:0); PGP(20:0/20:0); Phosphate; Pyrophosphate; Water

Reactions:
1. NADH + Dihydroxyacetone phosphate + Hydrogen Ion => NAD + Glycerol 3-phosphate; catalysed by Glycerol-3-phosphate dehydrogenase [NAD(+)], cytoplasmic (gpdh-2)
2. Eicosanoyl-CoA + Glycerol 3-phosphate => Coenzyme A + LPA(20:0/0:0); catalysed by Probable glycerol-3-phosphate acyltransferase, mitochondrial (acl-6)
3. Eicosanoyl-CoA + LPA(20:0/0:0) => Coenzyme A + PA(20:0/20:0); catalysed by Putative 1-acyl-sn-glycerol-3-phosphate acyltransferase acl-1 (acl-1)
4. Transport: PA(20:0/20:0) [Mitochondrial Outer Membrane] => PA(20:0/20:0) [Mitochondrial Inner Membrane]
5. Cytidine triphosphate + PA(20:0/20:0) => CDP-DG(20:0/20:0) + Pyrophosphate; catalysed by Phosphatidate cytidylyltransferase (cdgs-1); EC 2.7.7.41
6. CDP-DG(20:0/20:0) + Glycerol 3-phosphate => Cytidine monophosphate + PGP(20:0/20:0); catalysed by CDP-diacylglycerol--glycerol-3-phosphate 3-phosphatidyltransferase (pgs-1); EC 2.7.8.5
7. Water + PGP(20:0/20:0) => PG(20:0/20:0) + Phosphate; catalysed by Uncharacterized protein (F13D11.3)
8. PG(20:0/20:0) + CDP-DG(20:3(8Z,11Z,14Z)/20:5(5Z,8Z,11Z,14Z,17Z)) => Cytidine monophosphate + CL(20:0/20:0/20:3(8Z,11Z,14Z)/20:5(5Z,8Z,11Z,14Z,17Z)); catalysed by Probable cardiolipin synthase (CMP-forming) (crls-1)

Linked pathways:
Glycolysis via Dihydroxyacetone phosphate